Pathway: Viral life cycle - HIV-1 - Acinetobacter baumannii LAC-4
KEGG pathway abal03250
Organism: Acinetobacter baumannii LAC-4 (Prokaryotes > Bacteria > other Gammaproteobacteria > Acinetobacter)
Derived from the reference map by orthology, which does not show that the pathway is active here.
Class: Genetic Information Processing > Information processing in viruses

## Genes
ABLAC_37510: peptidyl-prolyl cis-trans isomerase Cyp18 [K03767; EC 5.2.1.8]
